One subsystem of Model Exported from COBRA Toolbox (Ampholyt/ppa-yli-comparison), a genome-scale metabolic model of an organism or community that the file does not name: 22 reactions.

1. O-succinylhomoserine lyase (elimination), reversible, EC 2.5.1.48, 4.2.99.9, 4.3.1
   H2O + O-Succinyl-L-homoserine <-> H+ + Ammonium + Succinate + 2-Oxobutanoate  (cytoplasm)

2. cystathione b-lyase, peroxisomal, EC 4.4.1.8
   H2O + L-Cystathionine -> Ammonium + Pyruvate + L-Homocysteine  (peroxisome)

3. 5'-methylthioadenosine phosphorylase, EC 2.4.2.28
   Phosphate + 5-Methylthioadenosine -> Adenine + 5-Methylthio-5-deoxy-D-ribose 1-phosphate  (cytoplasm)

4. 5-methylthioribose kinase, EC 2.7.1.100
   ATP + 5-Methylthio-D-ribose <-> H+ + ADP + 5-Methylthio-5-deoxy-D-ribose 1-phosphate  (cytoplasm)

5. 5-methylthioribose-1-phosphate isomerase, EC 5.3.1.23
   5-Methylthio-5-deoxy-D-ribose 1-phosphate <-> 5-Methylthio-5-deoxy-D-ribulose 1-phosphate  (cytoplasm)

6. 5-Methylthio-5-deoxy-D-ribulose 1-phosphate dehydratase, EC 4.2.1.109
   5-Methylthio-5-deoxy-D-ribulose 1-phosphate -> H2O + 2,3-diketo-5-methylthio-1-phosphopentane  (cytoplasm)

7. homoserine O-trans-acetylase
   Acetyl-CoA + L-Homoserine <-> CoA + O-Acetyl-L-homoserine  (mitochondrion)

8. methylthioadenosine nucleosidase, EC 3.2.2.16, 3.2.2.9
   H2O + 5-Methylthioadenosine -> Adenine + 5-Methylthio-D-ribose  (cytoplasm)

9. homoserine O-trans-acetylase, EC 2.3.1.31
   Acetyl-CoA + L-Homoserine <-> CoA + O-Acetyl-L-homoserine  (cytoplasm)

10. O-acetylhomoserine (thiol)-lyase, EC 2.5.1.49
   O-Acetyl-L-homoserine + Methanethiol -> H+ + L-Methionine + Acetate  (cytoplasm)

11. methionine adenosyltransferase, EC 2.5.1.6
   H2O + ATP + L-Methionine -> Diphosphate + Phosphate + S-Adenosyl-L-methionine  (cytoplasm)

12. adenosylmethionine decarboxylase, EC 4.1.1.50
   H+ + S-Adenosyl-L-methionine -> CO2 + S-Adenosylmethioninamine  (cytoplasm)

13. diphthine synthase, EC 2.1.1.98
   S-Adenosyl-L-methionine + 2-(3-Carboxy-3-aminopropyl)-L-histidine -> H+ + S-Adenosyl-L-homocysteine + 2-[3-Carboxy-3-(methylammonio)propyl]-L-histidine  (cytoplasm)

14. adenosylhomocysteinase, EC 3.3.1.1
   H2O + S-Adenosyl-L-homocysteine -> Adenosine + L-Homocysteine  (cytoplasm)

15. 5-methyltetrahydropteroyltriglutamate-homocysteine S-methyltransferase, EC 2.1.1.14
   L-Homocysteine + 5-Methyltetrahydropteroyltri-L-glutamate -> L-Methionine + Tetrahydropteroyltri-L-glutamate  (cytoplasm)

16. methionine synthase, EC 2.1.1.13
   L-Homocysteine + 5-Methyltetrahydrofolate -> L-Methionine + Tetrahydrofolate  (cytoplasm)

17. O-acetylhomoserine (thiol)-lyase, EC 2.5.1.49
   Hydrogen sulfide + O-Acetyl-L-homoserine -> H+ + L-Homocysteine + Acetate  (cytoplasm)

18. Cystathionine gamma-synthase
   L-Cysteine + O-Acetyl-L-homoserine -> H+ + Acetate + L-Cystathionine  (cytoplasm)

19. cystathionine g-lyase, EC 4.4.1.1
   H2O + L-Cystathionine -> Ammonium + L-Cysteine + 2-Oxobutanoate  (cytoplasm)

20. O-succinylhomoserine lyase (L-cysteine), EC 2.5.1.48
   L-Cysteine + O-Succinyl-L-homoserine -> H+ + Succinate + L-Cystathionine  (cytoplasm)

21. cystathionine b-lyase, EC 4.4.1.8
   H2O + L-Cystathionine -> Ammonium + L-Homocysteine + Pyruvate  (cytoplasm)

22. 2-keto-4-methylthiobutyrate transamination, EC 2.6.1.5, 2.6.1.57
   L-Glutamate + 2-keto-4-methylthiobutyrate -> 2-Oxoglutarate + L-Methionine  (cytoplasm)

Subsystem: Methionine Metabolism